AGORA2 Bacillus mycoides BtB2 4: Exchange/demand reaction
Organism: Bacillus mycoides BtB2 4
192 reactions and 120 genes.

reaction | equation | compartment | EC | gene rule | PMID
DM_atp_c_: Demand for ATP, Cytosolic | ATP + Water → ADP + proton + hydrogenphosphate | cytosol | - | - | -
dreplication: DNA replication | → DNA replication | cytosol | - | Bacillus_mycoides_BtB2_4__.RAST.CDS.5435 and (Bacillus_mycoides_BtB2_4__.RAST.CDS.5774 or Bacillus_mycoides_BtB2_4__.RAST.CDS.4536) and Bacillus_mycoides_BtB2_4__.RAST.CDS.4510 and (Bacillus_mycoides_BtB2_4__.RAST.CDS.2502 or Bacillus_mycoides_BtB2_4__.RAST.CDS.5431) and Bacillus_mycoides_BtB2_4__.RAST.CDS.4272 and Bacillus_mycoides_BtB2_4__.RAST.CDS.5430 and unknown gene and Bacillus_mycoides_BtB2_4__.RAST.CDS.5440 and (Bacillus_mycoides_BtB2_4__.RAST.CDS.2028 or Bacillus_mycoides_BtB2_4__.RAST.CDS.5414) and Bacillus_mycoides_BtB2_4__.RAST.CDS.5852 and Bacillus_mycoides_BtB2_4__.RAST.CDS.3997 and Bacillus_mycoides_BtB2_4__.RAST.CDS.222 and (Bacillus_mycoides_BtB2_4__.RAST.CDS.4243 or Bacillus_mycoides_BtB2_4__.RAST.CDS.5765) and Bacillus_mycoides_BtB2_4__.RAST.CDS.223 and Bacillus_mycoides_BtB2_4__.RAST.CDS.3763 and Bacillus_mycoides_BtB2_4__.RAST.CDS.5434 and unknown gene and Bacillus_mycoides_BtB2_4__.RAST.CDS.3436 and (Bacillus_mycoides_BtB2_4__.RAST.CDS.1397 or Bacillus_mycoides_BtB2_4__.RAST.CDS.2182 or Bacillus_mycoides_BtB2_4__.RAST.CDS.3593) and Bacillus_mycoides_BtB2_4__.RAST.CDS.3435 and Bacillus_mycoides_BtB2_4__.RAST.CDS.3799 and Bacillus_mycoides_BtB2_4__.RAST.CDS.3996 and Bacillus_mycoides_BtB2_4__.RAST.CDS.3779 | -
pbiosynthesis: Protein biosynthesis | → Protein biosynthesis | cytosol | - | Bacillus_mycoides_BtB2_4__.RAST.CDS.35 and Bacillus_mycoides_BtB2_4__.RAST.CDS.53 and Bacillus_mycoides_BtB2_4__.RAST.CDS.48 and Bacillus_mycoides_BtB2_4__.RAST.CDS.68 and Bacillus_mycoides_BtB2_4__.RAST.CDS.39 and Bacillus_mycoides_BtB2_4__.RAST.CDS.67 and Bacillus_mycoides_BtB2_4__.RAST.CDS.12 and Bacillus_mycoides_BtB2_4__.RAST.CDS.29 and Bacillus_mycoides_BtB2_4__.RAST.CDS.5413 and Bacillus_mycoides_BtB2_4__.RAST.CDS.5415 and Bacillus_mycoides_BtB2_4__.RAST.CDS.5472 and Bacillus_mycoides_BtB2_4__.RAST.CDS.40 and Bacillus_mycoides_BtB2_4__.RAST.CDS.3775 and Bacillus_mycoides_BtB2_4__.RAST.CDS.43 and Bacillus_mycoides_BtB2_4__.RAST.CDS.4402 and unknown gene and Bacillus_mycoides_BtB2_4__.RAST.CDS.5267 and Bacillus_mycoides_BtB2_4__.RAST.CDS.22 and Bacillus_mycoides_BtB2_4__.RAST.CDS.60 and Bacillus_mycoides_BtB2_4__.RAST.CDS.4489 and Bacillus_mycoides_BtB2_4__.RAST.CDS.5410 and Bacillus_mycoides_BtB2_4__.RAST.CDS.4505 and Bacillus_mycoides_BtB2_4__.RAST.CDS.46 and Bacillus_mycoides_BtB2_4__.RAST.CDS.4387 and Bacillus_mycoides_BtB2_4__.RAST.CDS.5486 and Bacillus_mycoides_BtB2_4__.RAST.CDS.4258 and (Bacillus_mycoides_BtB2_4__.RAST.CDS.3216 or Bacillus_mycoides_BtB2_4__.RAST.CDS.1027) and Bacillus_mycoides_BtB2_4__.RAST.CDS.5447 and Bacillus_mycoides_BtB2_4__.RAST.CDS.38 and Bacillus_mycoides_BtB2_4__.RAST.CDS.10 and Bacillus_mycoides_BtB2_4__.RAST.CDS.4506 and Bacillus_mycoides_BtB2_4__.RAST.CDS.4679 and Bacillus_mycoides_BtB2_4__.RAST.CDS.4333 and Bacillus_mycoides_BtB2_4__.RAST.CDS.237 and Bacillus_mycoides_BtB2_4__.RAST.CDS.4592 and unknown gene and Bacillus_mycoides_BtB2_4__.RAST.CDS.49 and Bacillus_mycoides_BtB2_4__.RAST.CDS.44 and unknown gene and Bacillus_mycoides_BtB2_4__.RAST.CDS.3738 and (Bacillus_mycoides_BtB2_4__.RAST.CDS.4595 or Bacillus_mycoides_BtB2_4__.RAST.CDS.5020) and Bacillus_mycoides_BtB2_4__.RAST.CDS.21 and (Bacillus_mycoides_BtB2_4__.RAST.CDS.3797 or Bacillus_mycoides_BtB2_4__.RAST.CDS.3039) and Bacillus_mycoides_BtB2_4__.RAST.CDS.42 and Bacillus_mycoides_BtB2_4__.RAST.CDS.5846 and Bacillus_mycoides_BtB2_4__.RAST.CDS.47 and (Bacillus_mycoides_BtB2_4__.RAST.CDS.17 or Bacillus_mycoides_BtB2_4__.RAST.CDS.4215) and Bacillus_mycoides_BtB2_4__.RAST.CDS.33 and Bacillus_mycoides_BtB2_4__.RAST.CDS.3757 and Bacillus_mycoides_BtB2_4__.RAST.CDS.3771 and Bacillus_mycoides_BtB2_4__.RAST.CDS.236 and Bacillus_mycoides_BtB2_4__.RAST.CDS.4491 and Bacillus_mycoides_BtB2_4__.RAST.CDS.3789 and Bacillus_mycoides_BtB2_4__.RAST.CDS.62 and Bacillus_mycoides_BtB2_4__.RAST.CDS.45 and Bacillus_mycoides_BtB2_4__.RAST.CDS.51 and (Bacillus_mycoides_BtB2_4__.RAST.CDS.5298 or Bacillus_mycoides_BtB2_4__.RAST.CDS.2033) and Bacillus_mycoides_BtB2_4__.RAST.CDS.23 and Bacillus_mycoides_BtB2_4__.RAST.CDS.59 and Bacillus_mycoides_BtB2_4__.RAST.CDS.4271 and (Bacillus_mycoides_BtB2_4__.RAST.CDS.4508 or Bacillus_mycoides_BtB2_4__.RAST.CDS.2191) and Bacillus_mycoides_BtB2_4__.RAST.CDS.58 and (Bacillus_mycoides_BtB2_4__.RAST.CDS.4348 or Bacillus_mycoides_BtB2_4__.RAST.CDS.2043) and Bacillus_mycoides_BtB2_4__.RAST.CDS.37 and Bacillus_mycoides_BtB2_4__.RAST.CDS.3856 and Bacillus_mycoides_BtB2_4__.RAST.CDS.4349 and Bacillus_mycoides_BtB2_4__.RAST.CDS.28 and Bacillus_mycoides_BtB2_4__.RAST.CDS.52 and Bacillus_mycoides_BtB2_4__.RAST.CDS.238 and Bacillus_mycoides_BtB2_4__.RAST.CDS.4389 and Bacillus_mycoides_BtB2_4__.RAST.CDS.5429 and Bacillus_mycoides_BtB2_4__.RAST.CDS.36 and Bacillus_mycoides_BtB2_4__.RAST.CDS.4490 and Bacillus_mycoides_BtB2_4__.RAST.CDS.34 and (Bacillus_mycoides_BtB2_4__.RAST.CDS.3827 or Bacillus_mycoides_BtB2_4__.RAST.CDS.2038) and Bacillus_mycoides_BtB2_4__.RAST.CDS.41 and Bacillus_mycoides_BtB2_4__.RAST.CDS.50 | -
rtranscription: RNA transcription | → RNA transcription | cytosol | - | Bacillus_mycoides_BtB2_4__.RAST.CDS.3780 and Bacillus_mycoides_BtB2_4__.RAST.CDS.5407 and Bacillus_mycoides_BtB2_4__.RAST.CDS.5406 and Bacillus_mycoides_BtB2_4__.RAST.CDS.26 and unknown gene and Bacillus_mycoides_BtB2_4__.RAST.CDS.3772 and unknown gene and Bacillus_mycoides_BtB2_4__.RAST.CDS.3746 and Bacillus_mycoides_BtB2_4__.RAST.CDS.25 and Bacillus_mycoides_BtB2_4__.RAST.CDS.4242 and Bacillus_mycoides_BtB2_4__.RAST.CDS.1425 and Bacillus_mycoides_BtB2_4__.RAST.CDS.5428 and Bacillus_mycoides_BtB2_4__.RAST.CDS.61 | -
Boundary reactions, cytosol, leaves the system: 2-(Hydroxymethyl)phenol; 4-Hydroxy-benzyl alcohol; 5-deoxyribose; 5-Methylthio-D-ribose; S-Adenosyl-4-methylthio-2-oxobutanoate; Hydroquinone; Sodium; Biotin; 5-Deoxyadenosine; teichuronic acid (GlcA + GalNac, 45 repeating unit); [ThiS protein].
Boundary reactions, cytosol, both ways: 4,5-dihydroxy-2,3-pentanedione; Produced biomass; Peptidoglycan polymer (n-1 subunits); Sulfur; Thiocarboxy-[ThiS protein].
Boundary reactions, extracellular space, both ways: 2-Hydroxyphenylacetate; 2-Oxobutanoate; 4-Aminobutanoate; 5-Aminosalicylic Acid (Mesalamine); 5-Fluorouracil; 7-Aminoclonazepam; Tyr-194 of apo-glycogenin protein (primer for glycogen synthesis); Acetate; N-Acetyl-5-Aminosalicylic Acid; Acetoacetate; Acetaldehyde; N-acetyl-D-glucosamine; N-Acetylisoniazid; (R)-Acetoin; Adenosine; Adenosylcobalamin; D-alanine; L-alanine; L-alanyl-L-aspartate; L-alanyl-L-glutamine; L-alanyl-L-glutamate; L-alanylglycine; L-alanyl-L-histidine; L-alanyl-L-leucine; L-alanyl-L-threonine; 7-Amino Nitrozepam; L-arabinose; Arbutin; L-arginine; Arsenobetaine; L-asparagine; arsenite; arsenate; L-aspartate; (R)-3-hydroxybutyrate; R R 2 3 Butanediol; Biotin; Butyrate; benzoate; Benzamide; calcium(2+); Cadmium; cellobiose; L-cysteinylglycine; Chloramphenicol; Choline; Citrate; Chloride; Carbon dioxide; Co2+; crotonobetaine; Cu2+; L-cysteine; Clonazepam; Dextrin; Gemcitabine; 2,2-Difluorodeoxyuridine; 2-deoxy-D-ribose; Ethanol; 5-Fluorocytosine; Fe2+; Fe3+; Ferrichrome; Folate; Formate; D-Fructose; galactitol; D-Glucosamine; gamma-butyrobetaine; glycolaldehyde; D-glucose; D-gluconate; L-glutamine; L-glutamate; Glycine; Glycyl-L-asparagine; Glycyl-L-aspartate; glycine betaine; Glycerol; Glycerol 3-phosphate; Gly-Cys; Glycyl-L-glutamine; Glycyl-L-glutamate; glycogen, structure 2 (glycogenin-1,6-{7[1,4-Glc], 4[1,4-Glc]}); glycogen, structure 4 (glycogenin-1,6-{2[1,4-Glc], [1,4-Glc]}); glycogen, structure 5 (glycogenin-2[1,4-Glc]); Glycylleucine; Glycyl-L-methionine; Glycylphenylalanine; Glycylproline; Glycyl-L-tyrosine; proton; Water; Hydrogen sulfide; Hg2+; L-histidine; Hypoxanthine; L-isoleucine; Isoniazid; potassium; Kestose (2 fru, 1 glc inulin-type fructo-oligosaccharide); Kestopentaose (4 fru, 1 glc inulin-type fructo-oligosaccharide); Kestotetraose (3 fru, 1 glc inulin-type fructo-oligosaccharide); D-lactate; L-lactate; L-leucine; L-lysine; Maltose; Maltohexaose; maltotriose; D-Mannose; methanol; D-Methionine; L-methionine; L-methionyl-L-alanine; L-methionine-R-sulfoxide; L-Methionine Sulfoxide; magnesium; Mn2+; D-Mannitol; Molybdate; Menaquinone 7; Menaquinone 8; Sodium; Nicotinate; Nitrosochloramphenicol; Ammonium; nickel; NMN; Nitrite; Nitrate; Nitrazepam, Benzalin, Neozepam; O2; octadecanoate (n-C18:0); Ornithine; Orotate; oxalate(2-); Lead; L-phenylalanine; Protoheme; hydrogenphosphate; Pimelate; (R)-Pantothenate; Diphosphate; L-proline; Putrescine; Pyruvate; R406; R788 (Fostamatinib); D-ribose.
Boundary reactions, extracellular space, both ways: Riboflavin; Salicin; D-glucitol; D-serine; L-serine; sulfate; Spermidine; starch, structure 1 (1,6-{7[1,4-Glc], 4[1,4-Glc]}); starch, structure 2 (1,6-{2[1,4-Glc], [1,4-Glc]}); Succinate; Sucrose; Thiamin; L-threonine; Trehalose; L-tryptophan; thiosulfate(2-); L-tyrosine; uracil; Urea; L-valine; Xanthine; Zinc.

Genes: Bacillus_mycoides_BtB2_4__.RAST.CDS.5435, Bacillus_mycoides_BtB2_4__.RAST.CDS.5774, Bacillus_mycoides_BtB2_4__.RAST.CDS.4536, Bacillus_mycoides_BtB2_4__.RAST.CDS.4510, Bacillus_mycoides_BtB2_4__.RAST.CDS.2502, Bacillus_mycoides_BtB2_4__.RAST.CDS.5431, Bacillus_mycoides_BtB2_4__.RAST.CDS.4272, Bacillus_mycoides_BtB2_4__.RAST.CDS.5430, Bacillus_mycoides_BtB2_4__.RAST.CDS.5440, Bacillus_mycoides_BtB2_4__.RAST.CDS.2028, Bacillus_mycoides_BtB2_4__.RAST.CDS.5414, Bacillus_mycoides_BtB2_4__.RAST.CDS.5852, Bacillus_mycoides_BtB2_4__.RAST.CDS.3997, Bacillus_mycoides_BtB2_4__.RAST.CDS.222, Bacillus_mycoides_BtB2_4__.RAST.CDS.4243, Bacillus_mycoides_BtB2_4__.RAST.CDS.5765, Bacillus_mycoides_BtB2_4__.RAST.CDS.223, Bacillus_mycoides_BtB2_4__.RAST.CDS.3763, Bacillus_mycoides_BtB2_4__.RAST.CDS.5434, Bacillus_mycoides_BtB2_4__.RAST.CDS.3436, Bacillus_mycoides_BtB2_4__.RAST.CDS.1397, Bacillus_mycoides_BtB2_4__.RAST.CDS.2182, Bacillus_mycoides_BtB2_4__.RAST.CDS.3593, Bacillus_mycoides_BtB2_4__.RAST.CDS.3435, Bacillus_mycoides_BtB2_4__.RAST.CDS.3799, Bacillus_mycoides_BtB2_4__.RAST.CDS.3996, Bacillus_mycoides_BtB2_4__.RAST.CDS.3779, Bacillus_mycoides_BtB2_4__.RAST.CDS.35, Bacillus_mycoides_BtB2_4__.RAST.CDS.53, Bacillus_mycoides_BtB2_4__.RAST.CDS.48, Bacillus_mycoides_BtB2_4__.RAST.CDS.68, Bacillus_mycoides_BtB2_4__.RAST.CDS.39, Bacillus_mycoides_BtB2_4__.RAST.CDS.67, Bacillus_mycoides_BtB2_4__.RAST.CDS.12, Bacillus_mycoides_BtB2_4__.RAST.CDS.29, Bacillus_mycoides_BtB2_4__.RAST.CDS.5413, Bacillus_mycoides_BtB2_4__.RAST.CDS.5415, Bacillus_mycoides_BtB2_4__.RAST.CDS.5472, Bacillus_mycoides_BtB2_4__.RAST.CDS.40, Bacillus_mycoides_BtB2_4__.RAST.CDS.3775, Bacillus_mycoides_BtB2_4__.RAST.CDS.43, Bacillus_mycoides_BtB2_4__.RAST.CDS.4402, Bacillus_mycoides_BtB2_4__.RAST.CDS.5267, Bacillus_mycoides_BtB2_4__.RAST.CDS.22, Bacillus_mycoides_BtB2_4__.RAST.CDS.60, Bacillus_mycoides_BtB2_4__.RAST.CDS.4489, Bacillus_mycoides_BtB2_4__.RAST.CDS.5410, Bacillus_mycoides_BtB2_4__.RAST.CDS.4505, Bacillus_mycoides_BtB2_4__.RAST.CDS.46, Bacillus_mycoides_BtB2_4__.RAST.CDS.4387, Bacillus_mycoides_BtB2_4__.RAST.CDS.5486, Bacillus_mycoides_BtB2_4__.RAST.CDS.4258, Bacillus_mycoides_BtB2_4__.RAST.CDS.3216, Bacillus_mycoides_BtB2_4__.RAST.CDS.1027, Bacillus_mycoides_BtB2_4__.RAST.CDS.5447, Bacillus_mycoides_BtB2_4__.RAST.CDS.38, Bacillus_mycoides_BtB2_4__.RAST.CDS.10, Bacillus_mycoides_BtB2_4__.RAST.CDS.4506, Bacillus_mycoides_BtB2_4__.RAST.CDS.4679, Bacillus_mycoides_BtB2_4__.RAST.CDS.4333, Bacillus_mycoides_BtB2_4__.RAST.CDS.237, Bacillus_mycoides_BtB2_4__.RAST.CDS.4592, Bacillus_mycoides_BtB2_4__.RAST.CDS.49, Bacillus_mycoides_BtB2_4__.RAST.CDS.44, Bacillus_mycoides_BtB2_4__.RAST.CDS.3738, Bacillus_mycoides_BtB2_4__.RAST.CDS.4595, Bacillus_mycoides_BtB2_4__.RAST.CDS.5020, Bacillus_mycoides_BtB2_4__.RAST.CDS.21, Bacillus_mycoides_BtB2_4__.RAST.CDS.3797, Bacillus_mycoides_BtB2_4__.RAST.CDS.3039, Bacillus_mycoides_BtB2_4__.RAST.CDS.42, Bacillus_mycoides_BtB2_4__.RAST.CDS.5846, Bacillus_mycoides_BtB2_4__.RAST.CDS.47, Bacillus_mycoides_BtB2_4__.RAST.CDS.17, Bacillus_mycoides_BtB2_4__.RAST.CDS.4215, Bacillus_mycoides_BtB2_4__.RAST.CDS.33, Bacillus_mycoides_BtB2_4__.RAST.CDS.3757, Bacillus_mycoides_BtB2_4__.RAST.CDS.3771, Bacillus_mycoides_BtB2_4__.RAST.CDS.236, Bacillus_mycoides_BtB2_4__.RAST.CDS.4491, Bacillus_mycoides_BtB2_4__.RAST.CDS.3789, Bacillus_mycoides_BtB2_4__.RAST.CDS.62, Bacillus_mycoides_BtB2_4__.RAST.CDS.45, Bacillus_mycoides_BtB2_4__.RAST.CDS.51, Bacillus_mycoides_BtB2_4__.RAST.CDS.5298, Bacillus_mycoides_BtB2_4__.RAST.CDS.2033, Bacillus_mycoides_BtB2_4__.RAST.CDS.23, Bacillus_mycoides_BtB2_4__.RAST.CDS.59, Bacillus_mycoides_BtB2_4__.RAST.CDS.4271, Bacillus_mycoides_BtB2_4__.RAST.CDS.4508, Bacillus_mycoides_BtB2_4__.RAST.CDS.2191, Bacillus_mycoides_BtB2_4__.RAST.CDS.58, Bacillus_mycoides_BtB2_4__.RAST.CDS.4348, Bacillus_mycoides_BtB2_4__.RAST.CDS.2043, Bacillus_mycoides_BtB2_4__.RAST.CDS.37, Bacillus_mycoides_BtB2_4__.RAST.CDS.3856, Bacillus_mycoides_BtB2_4__.RAST.CDS.4349, Bacillus_mycoides_BtB2_4__.RAST.CDS.28, Bacillus_mycoides_BtB2_4__.RAST.CDS.52, Bacillus_mycoides_BtB2_4__.RAST.CDS.238, Bacillus_mycoides_BtB2_4__.RAST.CDS.4389, Bacillus_mycoides_BtB2_4__.RAST.CDS.5429, Bacillus_mycoides_BtB2_4__.RAST.CDS.36, Bacillus_mycoides_BtB2_4__.RAST.CDS.4490, Bacillus_mycoides_BtB2_4__.RAST.CDS.34, Bacillus_mycoides_BtB2_4__.RAST.CDS.3827, Bacillus_mycoides_BtB2_4__.RAST.CDS.2038, Bacillus_mycoides_BtB2_4__.RAST.CDS.41, Bacillus_mycoides_BtB2_4__.RAST.CDS.50, Bacillus_mycoides_BtB2_4__.RAST.CDS.3780, Bacillus_mycoides_BtB2_4__.RAST.CDS.5407, Bacillus_mycoides_BtB2_4__.RAST.CDS.5406, Bacillus_mycoides_BtB2_4__.RAST.CDS.26, Bacillus_mycoides_BtB2_4__.RAST.CDS.3772, Bacillus_mycoides_BtB2_4__.RAST.CDS.3746, Bacillus_mycoides_BtB2_4__.RAST.CDS.25, Bacillus_mycoides_BtB2_4__.RAST.CDS.4242, Bacillus_mycoides_BtB2_4__.RAST.CDS.1425, Bacillus_mycoides_BtB2_4__.RAST.CDS.5428, Bacillus_mycoides_BtB2_4__.RAST.CDS.61